A KEGG organism pathway
Organism: Buchnera aphidicola W106 (Myzus persicae) (Prokaryotes > Bacteria > Enterobacteria > Buchnera)
Genes are placed on KEGG's reference pathway by orthology. The organism may not use every step.

Reaction sequence 1
Step 1: Acetyl-[acyl-carrier protein] + Malonyl-[acyl-carrier protein] => Acetoacetyl-[acp]. Acetyl-[acyl-carrier protein] + Malonyl-[acyl-carrier protein] <=> Acetoacetyl-[acp] + CO2 + Acyl-carrier protein (R04355, EC 2.3.1.41). Catalysed by 3-oxoacyl-[acyl-carrier-protein] synthase I: fabb (BUMPW106_CDS00503).
Step 2: Acetoacetyl-[acp] => (3R)-3-Hydroxybutanoyl-[acyl-carrier protein]. (3R)-3-Hydroxybutanoyl-[acyl-carrier protein] + NADP+ <=> Acetoacetyl-[acp] + NADPH + H+ (R04533, EC 1.1.1.100). Catalysed by 3-oxoacyl-[acyl-carrier protein] reductase: fabg (BUMPW106_CDS00245).
Step 3: (3R)-3-Hydroxybutanoyl-[acyl-carrier protein] => But-2-enoyl-[acyl-carrier protein]. (3R)-3-Hydroxybutanoyl-[acyl-carrier protein] <=> But-2-enoyl-[acyl-carrier protein] + H2O (R04428, EC 4.2.1.59). Catalysed by 3-hydroxyacyl-[acyl-carrier-protein] dehydratase: yaet (BUMPW106_CDS00356).
Step 4: But-2-enoyl-[acyl-carrier protein] => Butyryl-[acp]. Butyryl-[acp] + NAD+ <=> But-2-enoyl-[acyl-carrier protein] + NADH + H+ (R04429, EC 1.3.1.9). Catalysed by enoyl-[acyl-carrier protein] reductase I: fabi (BUMPW106_CDS00331). Alternatively: Butyryl-[acp] + NADP+ <=> But-2-enoyl-[acyl-carrier protein] + NADPH + H+ (R04430, EC 1.3.1.10). Catalysed by enoyl-[acyl-carrier protein] reductase I: fabi.
Step 5: Butyryl-[acp] + Malonyl-[acyl-carrier protein] => 3-Oxohexanoyl-[acp]. Butyryl-[acp] + Malonyl-[acyl-carrier protein] <=> 3-Oxohexanoyl-[acp] + CO2 + Acyl-carrier protein (R04952, EC 2.3.1.41). Catalysed by 3-oxoacyl-[acyl-carrier-protein] synthase I: fabb.
Step 6: 3-Oxohexanoyl-[acp] => (3R)-3-Hydroxyhexanoyl-[acyl-carrier protein]. (3R)-3-Hydroxyhexanoyl-[acyl-carrier protein] + NADP+ <=> 3-Oxohexanoyl-[acp] + NADPH + H+ (R04953, EC 1.1.1.100). Catalysed by 3-oxoacyl-[acyl-carrier protein] reductase: fabg.
Step 7: (3R)-3-Hydroxyhexanoyl-[acyl-carrier protein] => trans-Hex-2-enoyl-[acp]. (3R)-3-Hydroxyhexanoyl-[acyl-carrier protein] <=> trans-Hex-2-enoyl-[acp] + H2O (R04954, EC 4.2.1.59). Catalysed by 3-hydroxyacyl-[acyl-carrier-protein] dehydratase: yaet.
Step 8: trans-Hex-2-enoyl-[acp] => Hexanoyl-[acp]. Hexanoyl-[acp] + NAD+ <=> trans-Hex-2-enoyl-[acp] + NADH + H+ (R04955, EC 1.3.1.9). Catalysed by enoyl-[acyl-carrier protein] reductase I: fabi. Alternatively: Hexanoyl-[acp] + NADP+ <=> trans-Hex-2-enoyl-[acp] + NADPH + H+ (R04956, EC 1.3.1.10). Catalysed by enoyl-[acyl-carrier protein] reductase I: fabi.
Step 9: Hexanoyl-[acp] + Malonyl-[acyl-carrier protein] => 3-Oxooctanoyl-[acp]. Hexanoyl-[acp] + Malonyl-[acyl-carrier protein] <=> 3-Oxooctanoyl-[acp] + CO2 + Acyl-carrier protein (R04957, EC 2.3.1.41). Catalysed by 3-oxoacyl-[acyl-carrier-protein] synthase I: fabb.
Step 10: 3-Oxooctanoyl-[acp] => (3R)-3-Hydroxyoctanoyl-[acyl-carrier protein]. (3R)-3-Hydroxyoctanoyl-[acyl-carrier protein] + NADP+ <=> 3-Oxooctanoyl-[acp] + NADPH + H+ (R04536, EC 1.1.1.100). Catalysed by 3-oxoacyl-[acyl-carrier protein] reductase: fabg.
Step 11: (3R)-3-Hydroxyoctanoyl-[acyl-carrier protein] => trans-Oct-2-enoyl-[acp]. (3R)-3-Hydroxyoctanoyl-[acyl-carrier protein] <=> trans-Oct-2-enoyl-[acp] + H2O (R04537, EC 4.2.1.59). Catalysed by 3-hydroxyacyl-[acyl-carrier-protein] dehydratase: yaet.
Step 12: trans-Oct-2-enoyl-[acp] => Octanoyl-[acp]. Octanoyl-[acp] + NAD+ <=> trans-Oct-2-enoyl-[acp] + NADH + H+ (R04958, EC 1.3.1.9). Catalysed by enoyl-[acyl-carrier protein] reductase I: fabi. Alternatively: Octanoyl-[acp] + NADP+ <=> trans-Oct-2-enoyl-[acp] + NADPH + H+ (R04959, EC 1.3.1.10). Catalysed by enoyl-[acyl-carrier protein] reductase I: fabi.
Step 13: Octanoyl-[acp] + Malonyl-[acyl-carrier protein] => 3-Oxodecanoyl-[acp]. Octanoyl-[acp] + Malonyl-[acyl-carrier protein] <=> 3-Oxodecanoyl-[acp] + CO2 + Acyl-carrier protein (R04960, EC 2.3.1.41). Catalysed by 3-oxoacyl-[acyl-carrier-protein] synthase I: fabb.
Step 14: 3-Oxodecanoyl-[acp] => (3R)-3-Hydroxydecanoyl-[acyl-carrier protein]. (3R)-3-Hydroxydecanoyl-[acyl-carrier protein] + NADP+ <=> 3-Oxodecanoyl-[acp] + NADPH (R04534, EC 1.1.1.100). Catalysed by 3-oxoacyl-[acyl-carrier protein] reductase: fabg.
Step 15: (3R)-3-Hydroxydecanoyl-[acyl-carrier protein] => trans-Dec-2-enoyl-[acp]. (3R)-3-Hydroxydecanoyl-[acyl-carrier protein] <=> trans-Dec-2-enoyl-[acp] + H2O (R04535, EC 4.2.1.59). Catalysed by 3-hydroxyacyl-[acyl-carrier-protein] dehydratase: yaet.
Step 16: trans-Dec-2-enoyl-[acp] => Decanoyl-[acp]. Decanoyl-[acp] + NAD+ <=> trans-Dec-2-enoyl-[acp] + NADH + H+ (R04961, EC 1.3.1.9). Catalysed by enoyl-[acyl-carrier protein] reductase I: fabi. Alternatively: Decanoyl-[acp] + NADP+ <=> trans-Dec-2-enoyl-[acp] + NADPH + H+ (R04962, EC 1.3.1.10). Catalysed by enoyl-[acyl-carrier protein] reductase I: fabi.
Step 17: Decanoyl-[acp] + Malonyl-[acyl-carrier protein] => 3-Oxododecanoyl-[acp]. Decanoyl-[acp] + Malonyl-[acyl-carrier protein] <=> 3-Oxododecanoyl-[acp] + CO2 + Acyl-carrier protein (R04963, EC 2.3.1.41). Catalysed by 3-oxoacyl-[acyl-carrier-protein] synthase I: fabb.
Step 18: 3-Oxododecanoyl-[acp] => (3R)-3-Hydroxydodecanoyl-[acyl-carrier protein]. (3R)-3-Hydroxydodecanoyl-[acyl-carrier protein] + NADP+ <=> 3-Oxododecanoyl-[acp] + NADPH + H+ (R04964, EC 1.1.1.100). Catalysed by 3-oxoacyl-[acyl-carrier protein] reductase: fabg.
Step 19: (3R)-3-Hydroxydodecanoyl-[acyl-carrier protein] => trans-Dodec-2-enoyl-[acp]. (3R)-3-Hydroxydodecanoyl-[acyl-carrier protein] <=> trans-Dodec-2-enoyl-[acp] + H2O (R04965, EC 4.2.1.59). Catalysed by 3-hydroxyacyl-[acyl-carrier-protein] dehydratase: yaet.
Step 20: trans-Dodec-2-enoyl-[acp] => Dodecanoyl-[acyl-carrier protein]. Dodecanoyl-[acyl-carrier protein] + NAD+ <=> trans-Dodec-2-enoyl-[acp] + NADH + H+ (R04724, EC 1.3.1.9). Catalysed by enoyl-[acyl-carrier protein] reductase I: fabi. Alternatively: Dodecanoyl-[acyl-carrier protein] + NADP+ <=> trans-Dodec-2-enoyl-[acp] + NADPH + H+ (R04725, EC 1.3.1.10). Catalysed by enoyl-[acyl-carrier protein] reductase I: fabi.
Step 21: Dodecanoyl-[acyl-carrier protein] + Malonyl-[acyl-carrier protein] => 3-Oxotetradecanoyl-[acp]. Dodecanoyl-[acyl-carrier protein] + Malonyl-[acyl-carrier protein] <=> 3-Oxotetradecanoyl-[acp] + CO2 + Acyl-carrier protein (R04726, EC 2.3.1.41). Catalysed by 3-oxoacyl-[acyl-carrier-protein] synthase I: fabb.
Step 22: 3-Oxotetradecanoyl-[acp] => (3R)-3-Hydroxytetradecanoyl-[acyl-carrier protein]. (3R)-3-Hydroxytetradecanoyl-[acyl-carrier protein] + NADP+ <=> 3-Oxotetradecanoyl-[acp] + NADPH + H+ (R04566, EC 1.1.1.100). Catalysed by 3-oxoacyl-[acyl-carrier protein] reductase: fabg.
Step 23: (3R)-3-Hydroxytetradecanoyl-[acyl-carrier protein] => trans-Tetradec-2-enoyl-[acp]. (3R)-3-Hydroxytetradecanoyl-[acyl-carrier protein] <=> trans-Tetradec-2-enoyl-[acp] + H2O (R04568, EC 4.2.1.59). Catalysed by 3-hydroxyacyl-[acyl-carrier-protein] dehydratase: yaet.
Step 24: trans-Tetradec-2-enoyl-[acp] => Tetradecanoyl-[acp]. Tetradecanoyl-[acp] + NAD+ <=> trans-Tetradec-2-enoyl-[acp] + NADH + H+ (R04966, EC 1.3.1.9). Catalysed by enoyl-[acyl-carrier protein] reductase I: fabi. Alternatively: Tetradecanoyl-[acp] + NADP+ <=> trans-Tetradec-2-enoyl-[acp] + NADPH + H+ (R04967, EC 1.3.1.10). Catalysed by enoyl-[acyl-carrier protein] reductase I: fabi.
Step 25: Tetradecanoyl-[acp] + Malonyl-[acyl-carrier protein] => 3-Oxohexadecanoyl-[acp]. Tetradecanoyl-[acp] + Malonyl-[acyl-carrier protein] <=> 3-Oxohexadecanoyl-[acp] + CO2 + Acyl-carrier protein (R04968, EC 2.3.1.41). Catalysed by 3-oxoacyl-[acyl-carrier-protein] synthase I: fabb.
Step 26: 3-Oxohexadecanoyl-[acp] => (3R)-3-Hydroxypalmitoyl-[acyl-carrier protein]. (3R)-3-Hydroxypalmitoyl-[acyl-carrier protein] + NADP+ <=> 3-Oxohexadecanoyl-[acp] + NADPH + H+ (R04543, EC 1.1.1.100). Catalysed by 3-oxoacyl-[acyl-carrier protein] reductase: fabg.
Step 27: (3R)-3-Hydroxypalmitoyl-[acyl-carrier protein] => trans-Hexadec-2-enoyl-[acp]. (3R)-3-Hydroxypalmitoyl-[acyl-carrier protein] <=> trans-Hexadec-2-enoyl-[acp] + H2O (R04544, EC 4.2.1.59). Catalysed by 3-hydroxyacyl-[acyl-carrier-protein] dehydratase: yaet.
Step 28: trans-Hexadec-2-enoyl-[acp] => Hexadecanoyl-[acp]. Hexadecanoyl-[acp] + NAD+ <=> trans-Hexadec-2-enoyl-[acp] + NADH + H+ (R04969, EC 1.3.1.9). Catalysed by enoyl-[acyl-carrier protein] reductase I: fabi. Alternatively: Hexadecanoyl-[acp] + NADP+ <=> trans-Hexadec-2-enoyl-[acp] + NADPH + H+ (R04970, EC 1.3.1.10). Catalysed by enoyl-[acyl-carrier protein] reductase I: fabi.

Further reactions
- Malonyl-CoA => Malonyl-[acyl-carrier protein]. Malonyl-CoA + Acyl-carrier protein <=> CoA + Malonyl-[acyl-carrier protein] (R01626, EC 2.3.1.39). Catalysed by [acyl-carrier-protein] S-malonyltransferase: fabd (BUMPW106_CDS00246).
- Hexadecanoyl-[acp] => 3-Oxostearoyl-[acp]. Hexadecanoyl-[acp] + Malonyl-[acyl-carrier protein] <=> 3-Oxostearoyl-[acp] + Acyl-carrier protein + CO2 (R07762, EC 2.3.1.41). Catalysed by 3-oxoacyl-[acyl-carrier-protein] synthase I: fabb.
- 3-Oxostearoyl-[acp] => (3R)-3-Hydroxyoctadecanoyl-[acyl-carrier protein]. 3-Oxostearoyl-[acp] + NADPH + H+ <=> (3R)-3-Hydroxyoctadecanoyl-[acyl-carrier protein] + NADP+ (R07763, EC 1.1.1.100). Catalysed by 3-oxoacyl-[acyl-carrier protein] reductase: fabg.
- (3R)-3-Hydroxyoctadecanoyl-[acyl-carrier protein] => (2E)-Octadecenoyl-[acp]. (3R)-3-Hydroxyoctadecanoyl-[acyl-carrier protein] <=> (2E)-Octadecenoyl-[acp] + H2O (R07764, EC 2.3.1.-, 4.2.1.-). Catalysed by 3-hydroxyacyl-[acyl-carrier-protein] dehydratase: yaet.
- (2E)-Octadecenoyl-[acp] => Octadecanoyl-[acyl-carrier protein]. (2E)-Octadecenoyl-[acp] + NADH + H+ <=> Octadecanoyl-[acyl-carrier protein] + NAD+ (R07765, EC 1.3.1.9). Catalysed by enoyl-[acyl-carrier protein] reductase I: fabi.

Name of this pathway: Fatty acid metabolism - Buchnera aphidicola W106 (Myzus persicae)
KEGG pathway bapw01212
Class: Pathway map

Modules complete in this genome
- Fatty acid biosynthesis, elongation (M00083)
